One subsystem of Alcanivorax-pacificus (paromita98/RECONSTRUCTION-OF-GENOME-SCALE-METABOLIC-MODEL), a genome-scale metabolic model of Isoalcanivorax pacificus: 4 reactions and 1 gene.

1. acetyl-CoA:L-serine O-acetyltransferase, EC 2.3.1.30
   Acetyl-CoA + L-Serine => CoA + O-Acetyl-L-serine  (cytosol)
   Genes: NZ_CP004387_1_775997_776641
   KEGG R00586; MetaNetX MNXR104275

2. Glutathione:protein-disulfide oxidoreductase, EC 1.8.4.2
   2 GSH + Insulin <=> Oxidized glutathione + Insulin dithiol  (cytosol)

3. Glutathione:protein-disulfide oxidoreductase, EC 1.8.4.2
   Oxidized glutathione + Protein dithiol <=> 2 GSH + Protein disulfide  (cytosol)
   KEGG R03915; MetaNetX MNXR100445

4. glutaredoxin reductase, EC 1.8.4.2
   2 GSH + glutaredoxin (oxidized) <=> Oxidized glutathione + glutaredoxin (reduced)  (cytosol)

Subsystem: L-cysteine biosynthesis VII (from S-sulfo-L-cysteine)